One subsystem of Microbacterium_sp__Leaf347_SEED_model (roschlec/phdproject), a genome-scale metabolic model of Microbacterium sp. Leaf347: 3 reactions and 3 genes.
The model file names no subsystems; reactions are grouped by the subsystem or pathway that their identifiers have in BiGG, VMH, KEGG or MetaCyc, so a group may be only a fragment of its pathway.

- H2O + NAD + 1-Hydroxy-2-naphthaldehyde <-> NADH + 2 H+ + 1-Hydroxy-2-naphthoate in the cytosol_0. rxn03921 (EC 1.2.1.-), encoded by fig|1736347.4.peg.1493.
- NADH + O2 + 2 H+ + 1-Hydroxy-2-naphthoate -> H2O + NAD + CO2 + 1,2-Naphthalenediol in the cytosol_0. 1 hydroxy 2 naphthoate NADH oxygen oxidoreductase 2 hydroxylating decarboxylating (EC 1.14.13.1, 1.14.13.135), encoded by fig|1736347.4.peg.385 or fig|1736347.4.peg.2121.
- H2O + NAD + o-Formylbenzoic acid <-> NADH + 2 H+ + Phthalate in the cytosol_0. 2 formylbenzoate NAD plus oxidoreductase (EC 1.2.1.78), encoded by fig|1736347.4.peg.1493.

Genes: fig|1736347.4.peg.385, fig|1736347.4.peg.2121, fig|1736347.4.peg.1493

Subsystem: Polycyclic aromatic hydrocarbon degradation